A KEGG organism pathway
Organism: Tetragenococcus halophilus YJ1 (Prokaryotes > Bacteria > Bacilli > Tetragenococcus)
Projected from a reference pathway through KEGG orthologs, so not all of it need apply to this organism.

[Reactions]
Sedoheptulose 7-phosphate <=> D-glycero-beta-D-manno-Heptose 7-phosphate (R05645, EC 5.3.1.28). Catalysed by D-sedoheptulose 7-phosphate isomerase: GLW17_11690.
Sedoheptulose 7-phosphate <=> D-glycero-alpha-D-manno-Heptose 7-phosphate (R09769, EC 5.3.1.28). Catalysed by D-sedoheptulose 7-phosphate isomerase: GLW17_11690.

The pathway described above: Lipopolysaccharide biosynthesis - Tetragenococcus halophilus YJ1
KEGG pathway tey00540
Class: Metabolism > Glycan biosynthesis and metabolism
